One subsystem of CL_bin_30_pep (JianfengLiu1/Biohydrogen_GEMs_iMeta), a genome-scale metabolic model of an organism or community that the file does not name: 7 reactions and 5 genes.
The model file names no subsystems; reactions are grouped by the subsystem or pathway that their identifiers have in BiGG, VMH, KEGG or MetaCyc, so a group may be only a fragment of its pathway.

reaction | equation | compartment | EC | gene rule | PMID
A6PAG | ATP + D-Galactose => ADP + D-Galactose 6-phosphate + H+ | cytosol | - | CL_bin_30_GM001278 | -
A6PAG2 | ATP + Beta D-Galactose => ADP + D-Galactose 6-phosphate + H+ | cytosol | - | CL_bin_30_GM001278 | -
CD6P | CTP + D-Fructose 6-phosphate => CDP + D-Fructose 1,6-bisphosphate + H+ | cytosol | - | CL_bin_30_GM001862 | -
D Fructose 1 phosphate D glyceraldehyde 3 phosphate lyase | D-Fructose 1-phosphate <=> Dihydroxyacetone phosphate + D-Glyceraldehyde | cytosol | 4.1.2.13 | CL_bin_30_GM000500 | -
ID6P | D-Fructose 6-phosphate + ITP => D-Fructose 1,6-bisphosphate + H+ + IDP | cytosol | - | CL_bin_30_GM001862 | -
D sorbitol dehydrogenase  D fructose producing | NAD+ + D-Sorbitol => D-Fructose + H+ + NADH | cytosol | 1.1.1.14, 1.1.1.15 | CL_bin_30_GM001082 or CL_bin_30_GM001321 | -
UTP:D-fructose-6-phosphate 1-phosphotransferase EC:2.7.1.11 | D-Fructose 6-phosphate + UTP => D-Fructose 1,6-bisphosphate + H+ + UDP | cytosol | - | CL_bin_30_GM001862 | -

Genes: CL_bin_30_GM001278, CL_bin_30_GM001862, CL_bin_30_GM000500, CL_bin_30_GM001082, CL_bin_30_GM001321

Subsystem: Fructose and mannose metabolism